output_orthofinder_from_UTI89 (PaulineGHG/aucomana): L-homoserine biosynthesis
Organism: an organism or community that the file does not name
3 reactions and 6 genes.

1. USG-1 protein
   NADP+ + L-aspartate 4-semialdehyde + phosphate ⇌ L-aspartyl-4-phosphate + NADPH + H+  (cytosol)
   Genes: (ECIAI1_2396) or (ECIAI1_3579)

2. aspartokinase I
   L-aspartate + ATP → L-aspartyl-4-phosphate + ADP  (cytosol)
   Genes: (ECIAI1_0002) or (ECIAI1_2509) or (ECIAI1_4149) or (ECIAI1_4249)

3. aspartokinase I
   L-aspartate 4-semialdehyde + NAD(P)H + H+ → L-homoserine + NAD(P)+  (cytosol)
   Genes: (ECIAI1_0002) or (ECIAI1_4149)

Genes: ECIAI1_2396, ECIAI1_3579, ECIAI1_0002, ECIAI1_2509, ECIAI1_4149, ECIAI1_4249